Nucleotide interconversion in Exiguobacterium aurantiacum DSM 6208
Subsystem of AGORA 1.03 Exiguobacterium aurantiacum DSM 6208, a genome-scale metabolic model of Exiguobacterium aurantiacum DSM 6208. It holds 62 reactions and 36 genes.

1. 2,3-Cyclic UMP 3-nucleotidohydrolase
   2,3-cyclic UMP(1-) + H2O → 3-UMP(2-) + H+  (cytosol)
   Genes: g.241173.CDS.1298

2. 2,3-Cyclic CMP 3-nucleotidohydrolase
   2,3-Cyclic CMP + H2O → 3-cmp + H+  (cytosol)
   Genes: g.241173.CDS.1298

3. 2,3-Cyclic AMP 3-nucleotidohydrolase
   2,3-Cyclic AMP + H2O → 3-AMP(2-) + H+  (cytosol)
   Genes: g.241173.CDS.1298

4. 2,3-Cyclic GMP 3-nucleotidohydrolase
   2,3-Cyclic GMP + H2O → 3-GMP + H+  (cytosol)
   Genes: g.241173.CDS.1298

5. Adenylate Kinase, EC 2.7.4.3
   AMP + ATP ⇌ 2 ADP  (cytosol)
   Genes: g.241173.CDS.276

6. Adenylate Cyclase, EC 4.6.1.1
   ATP → 3,5-cyclic AMP(1-) + Diphosphate  (cytosol)
   Genes: (g.241173.CDS.3043 or g.241173.CDS.2328) or (g.241173.CDS.2328 or g.241173.CDS.3043)

7. ADPribose Diphosphatase, EC 3.6.1.13
   ADPribose + H2O → AMP + 2 H+ + alpha-D-Ribose 5-phosphate  (cytosol)
   Genes: g.241173.CDS.1726

8. 3, 5-Bisphosphate Nucleotidase, EC 3.1.3.7, 3.1.3.97
   H2O + adenosine 3,5-bismonophosphate(4-) → AMP + phosphate  (cytosol)
   Genes: unknown gene

9. ATPcytidine 5-Phosphotransferase, EC 2.7.1.213, 2.7.1.48
   ATP + Cytidine → ADP + CMP + H+  (cytosol)
   Genes: g.241173.CDS.2129 or g.241173.CDS.2367

10. cytidine kinase (GTP), EC 2.7.1.213, 2.7.1.48
   Cytidine + GTP → CMP + GDP + H+  (cytosol)
   Genes: g.241173.CDS.2129 or g.241173.CDS.2367

11. Cytidylate Kinase (CMP), EC 2.7.4.14, 2.7.4.25
   ATP + CMP ⇌ ADP + CDP  (cytosol)
   Genes: g.241173.CDS.2502

12. Nucleoside-Diphosphate Kinase (ATP:CDP), EC 2.7.4.6
   ATP + CDP ⇌ ADP + CTP  (cytosol)
   Genes: g.241173.CDS.2250

13. ribonucleoside-triphosphate reductase (CTP), EC 1.17.4.2
   CTP + Reduced thioredoxin → dCTP + H2O + Oxidized thioredoxin  (cytosol)
   Genes: g.241173.CDS.2279

14. Nucleoside-Diphosphate Kinase (ATP:dCDP), EC 2.7.4.6
   ATP + dCDP ⇌ ADP + dCTP  (cytosol)
   Genes: g.241173.CDS.2250

15. Ribonucleoside-Diphosphate Reductase (CDP), EC 1.17.4.1
   CDP + Reduced thioredoxin → dCDP + H2O + Oxidized thioredoxin  (cytosol)
   Genes: g.241173.CDS.1779 or g.241173.CDS.1664

16. Cytidylate Kinase (dCMP), EC 2.7.4.13, 2.7.4.14, 2.7.4.25
   ATP + dCMP ⇌ ADP + dCDP  (cytosol)
   Genes: g.241173.CDS.2502

17. Deoxyuridine Kinase (ATP:Deoxyuridine), EC 2.7.1.145, 2.7.1.21
   ATP + Deoxyuridine → ADP + dUMP + H+  (cytosol)
   Genes: g.241173.CDS.564

18. Thymidylate Synthase, EC 2.1.1.45
   dUMP + 5,10-Methylenetetrahydrofolate → 7,8-Dihydrofolate + dTMP  (cytosol)
   Genes: g.241173.CDS.2357

19. DTMP Kinase, EC 2.7.4.12, 2.7.4.13, 2.7.4.9
   ATP + dTMP → ADP + dTDP  (cytosol)
   Genes: g.241173.CDS.842

20. Nucleoside-Diphosphate Kinase (ATP:dTDP), EC 2.7.4.6
   ATP + dTDP ⇌ ADP + dTTP  (cytosol)
   Genes: g.241173.CDS.2250

21. ATP:dUMP Phosphotransferase
   ATP + dUMP ⇌ ADP + dUDP  (cytosol)
   Genes: g.241173.CDS.1962

22. Nucleoside-Diphosphate Kinase (ATP:dUDP), EC 2.7.4.6
   ATP + dUDP ⇌ ADP + dUTP  (cytosol)
   Genes: g.241173.CDS.2250

23. Deoxyuridine Phosphorylase, EC 2.4.2.1, 2.4.2.2, 2.4.2.3
   Deoxyuridine + phosphate ⇌ 2-Deoxy-D-ribose 1-phosphate + uracil  (cytosol)
   Genes: (g.241173.CDS.2627 or g.241173.CDS.985) or g.241173.CDS.949

24. Nucleoside-Diphosphate Kinase (ATP:GDP), EC 2.7.4.6
   ATP + GDP ⇌ ADP + GTP  (cytosol)
   Genes: g.241173.CDS.2250

25. Nucleoside-Diphosphate Kinase (ATP:UDP), EC 2.7.4.6
   ATP + UDP ⇌ ADP + UTP  (cytosol)
   Genes: g.241173.CDS.2250

26. CTP Synthase (NH3), EC 6.3.4.2
   ATP + Ammonium + UTP → ADP + CTP + 2 H+ + phosphate  (cytosol)
   Genes: g.241173.CDS.368 or g.241173.CDS.1532

27. UTPcytidine 5-phosphotransferase
   Cytidine + UTP → CMP + H+ + UDP  (cytosol)
   Genes: g.241173.CDS.2129 or g.241173.CDS.2367

28. ribonucleoside-triphosphate reductase (UTP), EC 1.17.4.2
   Reduced thioredoxin + UTP → dUTP + H2O + Oxidized thioredoxin  (cytosol)
   Genes: g.241173.CDS.2279

29. 5-Nucleotidase (AMP), EC 3.1.3.5
   AMP + H2O → Adenosine + phosphate  (cytosol)
   Genes: g.241173.CDS.1051 or g.241173.CDS.187

30. Adenosine Kinase, EC 2.7.1.20, 2.7.1.74
   Adenosine + ATP → ADP + AMP + H+  (cytosol)
   Genes: g.241173.CDS.1908

31. Purine-Nucleoside Phosphorylase (Adenosine), EC 2.4.2.1
   Adenosine + phosphate ⇌ Adenine + alpha-D-Ribose 1-phosphate  (cytosol)
   Genes: g.241173.CDS.2627 or g.241173.CDS.985

32. adenine deaminase, EC 3.5.4.2
   Adenine + H2O + H+ → Hypoxanthine + Ammonium  (cytosol)
   Genes: g.241173.CDS.3022 or g.241173.CDS.2806

33. Purine-Nucleoside Phosphorylase (Xanthosine), EC 2.4.2.-, 2.4.2.1
   phosphate + xanthosine ⇌ alpha-D-Ribose 1-phosphate + Xanthine  (cytosol)
   Genes: g.241173.CDS.985 or g.241173.CDS.2627

34. guanosine-3,5-bis(diphosphate) 3-diphosphatase, EC 3.1.7.2
   H2O + Guanosine 3,5-bis(diphosphate) → GDP + Diphosphate  (cytosol)
   Genes: g.241173.CDS.987

35. Ribonucleoside-Diphosphate Reductase (ADP), EC 1.17.4.1
   ADP + Reduced thioredoxin → dADP + H2O + Oxidized thioredoxin  (cytosol)
   Genes: g.241173.CDS.1779 or g.241173.CDS.1664

36. guanylate kinase (GMPdATP), EC 2.7.4.8
   dATP + GMP ⇌ dADP + GDP  (cytosol)
   Genes: g.241173.CDS.1962

37. Nucleoside-Diphosphate Kinase (ATP:dADP), EC 2.7.4.6
   ATP + dADP ⇌ ADP + dATP  (cytosol)
   Genes: g.241173.CDS.2250

38. ATP:AMP Phosphotransferase Ec:2.7.4.11
   ATP + dAMP(2-) ⇌ ADP + dADP  (cytosol)
   Genes: g.241173.CDS.276

39. Ribonucleoside-Diphosphate Reductase (GDP), EC 1.17.4.1
   GDP + Reduced thioredoxin → dGDP + H2O + Oxidized thioredoxin  (cytosol)
   Genes: g.241173.CDS.1779 or g.241173.CDS.1664

40. Deoxyguanylate Kinase (dGMP:ATP), EC 2.7.4.12, 2.7.4.13, 2.7.4.8
   ATP + dGMP ⇌ ADP + dGDP  (cytosol)
   Genes: g.241173.CDS.1962 or g.241173.CDS.1962

41. Nucleoside-Diphosphate Kinase (ATP:dGDP), EC 2.7.4.6
   ATP + dGDP ⇌ ADP + dGTP  (cytosol)
   Genes: g.241173.CDS.2250

42. Nucleoside triphosphate tripolyhydrolase, EC 3.1.5.1
   dGTP + H2O → Deoxyguanosine + triphosphate(5-)  (cytosol)
   Genes: g.241173.CDS.542

43. ATP:Deoxyguanosine 5-Phosphotransferase
   ATP + Deoxyguanosine → ADP + dGMP + H+  (cytosol)
   Genes: (g.241173.CDS.678 and (g.241173.CDS.135 or g.241173.CDS.678)) or g.241173.CDS.678

44. 5-Nucleotidase (dGMP), EC 3.1.3.5, 3.1.3.89
   dGMP + H2O → Deoxyguanosine + phosphate  (cytosol)
   Genes: g.241173.CDS.1051 or g.241173.CDS.187

45. adenylate kinase (Inorganic triphosphate), EC 2.7.4.3
   AMP + triphosphate(5-) ⇌ ADP + Diphosphate  (cytosol)
   Genes: g.241173.CDS.276

46. Ribonucleoside-Diphosphate Reductase (UDP), EC 1.17.4.1
   Reduced thioredoxin + UDP → dUDP + H2O + Oxidized thioredoxin  (cytosol)
   Genes: g.241173.CDS.1779 or g.241173.CDS.1664

47. ribonucleoside-triphosphate reductase (ATP), EC 1.17.4.2
   ATP + Reduced thioredoxin → dATP + H2O + Oxidized thioredoxin  (cytosol)
   Genes: g.241173.CDS.2279

48. ribonucleoside-triphosphate reductase (GTP), EC 1.17.4.2
   GTP + Reduced thioredoxin → dGTP + H2O + Oxidized thioredoxin  (cytosol)
   Genes: g.241173.CDS.2279

49. Thymidine Kinase (ATP:Thymidine), EC 2.7.1.145, 2.7.1.21
   ATP + Thymidine → ADP + dTMP + H+  (cytosol)
   Genes: g.241173.CDS.564

50. UMP Kinase, EC 2.7.4.14, 2.7.4.22, 2.7.4.4
   ATP + UMP ⇌ ADP + UDP  (cytosol)
   Genes: g.241173.CDS.276 or g.241173.CDS.1962

51. Adenylosuccinate Synthase, EC 6.3.4.4
   L-aspartate(1-) + GTP + IMP → N6-(1,2-Dicarboxyethyl)-AMP + GDP + 2 H+ + phosphate  (cytosol)
   Genes: g.241173.CDS.650

52. ITPcytidine 5-phosphotransferase
   Cytidine + ITP(3-) → CMP + H+ + IDP(3-)  (cytosol)
   Genes: g.241173.CDS.2502

53. Nucleoside-Diphosphate Kinase (ATP:IDP), EC 2.7.4.6
   ATP + IDP(3-) ⇌ ADP + ITP(3-)  (cytosol)
   Genes: g.241173.CDS.2250

54. Deoxyadenosine Kinase, EC 2.7.1.145, 2.7.1.74, 2.7.1.76
   ATP + 2-deoxyadenosine → ADP + dAMP(2-) + H+  (cytosol)
   Genes: g.241173.CDS.678 and (g.241173.CDS.678 or g.241173.CDS.135)

55. 5-Nucleotidase (dAMP), EC 3.1.3.5, 3.1.3.89
   dAMP(2-) + H2O → 2-deoxyadenosine + phosphate  (cytosol)
   Genes: g.241173.CDS.187 or g.241173.CDS.1051

56. Guanylate Kinase (GMP:ATP), EC 2.7.4.8
   ATP + GMP ⇌ ADP + GDP  (cytosol)
   Genes: g.241173.CDS.1962 or g.241173.CDS.1962

57. GMP Reductase, EC 1.7.1.7
   GMP + 2 H+ + NADPH → IMP + NADP+ + Ammonium  (cytosol)
   Genes: g.241173.CDS.710

58. IMP Dehydrogenase, EC 1.1.1.205
   H2O + IMP + NAD+ → H+ + NADH + Xanthosine 5-phosphate  (cytosol)
   Genes: g.241173.CDS.1551 or g.241173.CDS.873

59. GMP Synthase, EC 6.3.5.2
   ATP + L-glutamine + H2O + Xanthosine 5-phosphate → AMP + L-glutamate(1-) + GMP + 2 H+ + Diphosphate  (cytosol)
   Genes: g.241173.CDS.69

60. 5-Nucleotidase (GMP), EC 3.1.3.5
   GMP + H2O → Guanosine + phosphate  (cytosol)
   Genes: g.241173.CDS.1051 or g.241173.CDS.187

61. Guanosine Aminohydrolase, EC 3.5.4.15
   Guanosine + H2O + H+ ⇌ Ammonium + xanthosine  (cytosol)
   Genes: g.241173.CDS.2255

62. 5-Nucleotidase (XMP), EC 3.1.3.5
   H2O + Xanthosine 5-phosphate → phosphate + xanthosine  (cytosol)
   Genes: g.241173.CDS.1051 or g.241173.CDS.187